# Biosynthesis of various antibiotics - Paenibacillus sp. FSL H7-0737
KEGG pathway paej00998
Organism: Paenibacillus sp. FSL H7-0737 (Prokaryotes > Bacteria > Bacilli > Paenibacillus)
Projected from a reference pathway through KEGG orthologs, so not all of it need apply to this organism.
Class: Metabolism > Biosynthesis of other secondary metabolites

## Reactions
- Anthraniloyl-CoA => 2-Methylquinolin-4-ol. Anthraniloyl-CoA + 2 Malonyl-CoA <=> 2-Methylquinolin-4-ol + 3 CO2 + 3 CoA (R12049, EC 2.3.1.-). Catalysed by acyl carrier protein: H70737_12960.
- O-Phospho-L-serine => N-[(2S)-2-Amino-2-carboxyethyl]-L-glutamate. O-Phospho-L-serine + L-Glutamate <=> N-[(2S)-2-Amino-2-carboxyethyl]-L-glutamate + Orthophosphate (R11705, EC 2.5.1.140). Catalysed by N-(2-amino-2-carboxyethyl)-L-glutamate synthase: H70737_10720.
